One subsystem of EMBL GEMs Anaerosporobacter mobilis DSM 15930, a genome-scale metabolic model of Anaerosporobacter mobilis DSM 15930: 4 reactions and 3 genes.
The model file names no subsystems; reactions are grouped by the subsystem or pathway that their identifiers have in BiGG, VMH, KEGG or MetaCyc, so a group may be only a fragment of its pathway.

1. Acyl Carrier Protein Synthase, EC 3.6.1.-
   CoA + H2O => 2 H+ + Pantetheine 4'-phosphate + Adenosine 3',5'-bisphosphate  (cytosol)
   Genes: WP_073282713.1

2. 2C-methyl-D-erythritol 2,4 cyclodiphosphate dehydratase
   2-C-methyl-D-erythritol 2,4-cyclodiphosphate + H+ + Ferredoxin (reduced form 4:2) => 1-hydroxy-2-methyl-2-(E)-butenyl 4-diphosphate + H2O + Ferredoxin (oxidized form 4:2)  (cytosol)
   Genes: WP_073281865.1

3. 5,10-methylenetetrahydrofolate reductase (FADH2), EC 1.7.99.5
   FADH2 + H+ + 5,10-Methylenetetrahydrofolate => 5-Methyltetrahydrofolate + FAD  (cytosol)
   Genes: WP_073289498.1

4. Phosphopantothenate-cysteine ligase, EC 6.3.2.5
   D-4'-Phosphopantothenate + CTP + L-Cysteine => N-((R)-4-Phosphopantothenoyl)-L-cysteine + CDP + H+ + Phosphate  (cytosol)

Genes: WP_073282713.1, WP_073281865.1, WP_073289498.1

Subsystem: Vitamins and Cofactor Biosynthesis